Path2Models BMID000000142824: Benzoxazinoid biosynthesis
Organism: Neisseria meningitidis serogroup B (strain M01-240149)
1 reaction and 1 gene.
The model assigns no subsystems; reactions are grouped by the KEGG pathway of their KEGG reaction, so a group may be only a fragment of its pathway. Arrows are two-way because the pipeline did not curate directions.

1. (1S,2R)-1-C-(indol-3-yl)glycerol 3-phosphate D-glyceraldehyde-3-phosphate-lyase, EC 4.1.2.8, 4.2.1.20
   indole + D-glyceraldehyde 3-phosphate ⇌ (1S,2R)-1-C-(indol-3-yl)glycerol 3-phosphate(2-)  (intracellular)
   Genes: NMBM01240149_1415